# Cardiolipin Biosynthesis CL(15:0/24:0/i-24:0/25:0) (SMP0300335)

Organism: Mus musculus
Category: Metabolite Pathway / Metabolic

## Description
Cardiolipin (CL) is an important component of the inner mitochondrial membrane where it constitutes about 20% of the total lipid composition. It is essential for the optimal function of numerous enzymes that are involved in mitochondrial energy metabolism (Wikipedia). Cardiolipin biosynthesis occurs mainly in the mitochondria, but there also exists an alternative synthesis route for CDP-diacylglycerol that takes place in the endoplasmic reticulum. This second route may supplement this pathway. All membrane-localized enzymes are coloured dark green in the image. First, dihydroxyacetone phosphate (or glycerone phosphate) from glycolysis is used by the cytosolic enzyme glycerol-3-phosphate dehydrogenase [NAD(+)] to synthesize sn-glycerol 3-phosphate. Second, the mitochondrial outer membrane enzyme glycerol-3-phosphate acyltransferase esterifies an acyl-group to the sn-1 position of sn-glycerol 3-phosphate to form 1-acyl-sn-glycerol 3-phosphate (lysophosphatidic acid or LPA). Third, the enzyme 1-acyl-sn-glycerol-3-phosphate acyltransferase converts LPA into phosphatidic acid (PA or 1,2-diacyl-sn-glycerol 3-phosphate) by esterifying an acyl-group to the sn-2 position of the glycerol backbone. PA is then transferred to the inner mitochondrial membrane to continue cardiolipin synthesis. Fourth, magnesium-dependent phosphatidate cytidylyltransferase catalyzes the conversion of PA into CDP-diacylglycerol. Fifth, CDP-diacylglycerol--glycerol-3-phosphate 3-phosphatidyltransferase synthesizes phosphatidylglycerophosphate (PGP). Sixth, phosphatidylglycerophosphatase and protein-tyrosine phosphatase dephosphorylates PGP to form phosphatidylglycerol (PG). Last, cardiolipin synthase catalyzes the synthesis of cardiolipin by transferring a phosphatidyl group from a second CDP-diacylglycerol to PG. It requires a divalent metal cation cofactor.

## Proteins
Glycerol-3-phosphate dehydrogenase [NAD(+)], cytoplasmic (Gpd1, P13707); Glycerol-3-phosphate dehydrogenase [NAD(+)], cytoplasmic (Gpd1, Q5DTS5); 1-Acyl-sn-glycerol-3-phosphate acyltransferase epsilon (Agpat5, Q9D1E8); 1-acyl-sn-glycerol-3-phosphate acyltransferase epsilon (Agpat5, Q8CGN6); Phosphatidate cytidylyltransferase 2 (Cds2, Q99L43); Phosphatidate cytidylyltransferase 2 (Cds2, Q6NSU1); CDP-diacylglycerol--glycerol-3-phosphate 3-phosphatidyltransferase, mitochondrial (Pgs1, Q8BHF7); CDP-diacylglycerol--glycerol-3-phosphate 3-phosphatidyltransferase, mitochondrial (Pgs1, Q8R4R7); Phosphatidylglycerophosphatase and protein-tyrosine phosphatase 1 (Ptpmt1, Q66GT5); Phosphatidylglycerophosphatase and protein-tyrosine phosphatase 1 (Ptpmt1, Q9D622); Glycerol-3-phosphate acyltransferase; Cardiolipin synthase

## Genes in the diagram
Gpam, Crls1

## Metabolites
CDP-DG(15:0/15:0); Coenzyme A; Cytidine monophosphate; Cytidine triphosphate; Dihydroxyacetone phosphate; Glycerol 3-phosphate; Hydrogen Ion; LysoPA(15:0/0:0); NAD; NADH; Oleoyl-CoA; PA(15:0/15:0); PG(16:0/16:0); PGP(15:0/15:0); Phosphate; Pyrophosphate; Tetradecanoyl-CoA ; Water

## Reactions among these elements
1. Dihydroxyacetone phosphate + NADH => Glycerol 3-phosphate + NAD; catalysed by Glycerol-3-phosphate dehydrogenase [NAD(+)], cytoplasmic (Gpd1)
2. CDP-DG(15:0/15:0) + Glycerol 3-phosphate => PGP(15:0/15:0) + Cytidine monophosphate; catalysed by CDP-diacylglycerol--glycerol-3-phosphate 3-phosphatidyltransferase, mitochondrial

## References
PMID 3027100, PMID 3755721, PMID 3015943, PMID 1721057, PMID 16682971, PMID 16141072